# Mannose type O-glycan biosynthesis - Pseudonocardia sp. EC080625-04
KEGG pathway psee00515
Organism: Pseudonocardia sp. EC080625-04 (Prokaryotes > Bacteria > Actinomycetota > Pseudonocardia)
Derived from the reference map by orthology, which does not show that the pathway is active here.
Class: Metabolism > Glycan biosynthesis and metabolism

[Reactions]
- Dolichyl phosphate D-mannose + [Protein]-L-serine => (Man)1 (Ser/Thr)1. Dolichyl phosphate D-mannose + [Protein]-L-serine <=> Dolichyl phosphate + G13027 (R07620, EC 2.4.1.109). Catalysed by dolichyl-phosphate-mannose-protein mannosyltransferase: FRP1_22840.
